One subsystem of iTT548 (Fxe/biomodels), a genome-scale metabolic model of an organism or community that the file does not name: 9 reactions and 8 genes.

1. adenosine nucleotides de novo biosynthesis
   Adenosine 5'-triphosphate (ATP) + Flavin mononucleotide (FMN) -> Deoxyadenosine 5'-triphosphate (dATP) + Water + Reduced FMN (FMNH2)  (cytoplasm)

2. 5-Formyltetrahydrofolate cyclo-ligase (ADP-forming), EC 6.3.3.2
   Adenosine 5'-triphosphate (ATP) + 5-Formyltetrahydrofolate <-> Adenosine 5'-diphosphate (ADP) + Orthophosphate + 5,10-Methenyltetrahydrofolate  (cytoplasm)
   Genes: TTC1247 or TTC1803

3. Formate:tetrahydrofolate ligase (ADP-forming), EC 6.3.4.3
   Adenosine 5'-triphosphate (ATP) + 5,6,7,8-Tetrahydrofolate + Formate <-> Adenosine 5'-diphosphate (ADP) + Orthophosphate + 10-Formyltetrahydrofolate  (cytoplasm)
   Genes: TTC1707

4. 10-Formyltetrahydrofolate amidohydrolase, EC 3.5.1.10
   Water + 10-Formyltetrahydrofolate -> Hydron + 5,6,7,8-Tetrahydrofolate + Formate  (cytoplasm)
   Genes: TTC0957

5. 5,10-Methenyltetrahydrofolate 5-hydrolase (decyclizing), EC 3.5.4.9
   Hydron + 10-Formyltetrahydrofolate <-> Water + 5,10-Methenyltetrahydrofolate  (cytoplasm)
   Genes: TTC0755

6. 5,10-methylenetetrahydrofolate:NADP+ oxidoreductase, EC 1.5.1.5
   Nicotinamide adenine dinucleotide (NADH) + 5,10-Methenyltetrahydrofolate <-> Nicotinamide adenine dinucleotide (NAD) + 5,10-Methylenetetrahydrofolate  (cytoplasm)
   Genes: TTC0755

7. 5-methyltetrahydrofolate:NADP+ oxidoreductase, EC 1.5.1.20
   2 Hydron + Reduced nicotinamide adenine dinucleotide phosphate (NADPH) + 5,10-Methylenetetrahydrofolate -> Nicotinamide adenine dinucleotide phosphate (NADP) + 5-Methyltetrahydrofolate  (cytoplasm)
   Genes: TTC1656

8. 5-methyltetrahydrofolate:NAD+ oxidoreductase, EC 1.5.1.20
   2 Hydron + Nicotinamide adenine dinucleotide (NADH) + 5,10-Methylenetetrahydrofolate -> Nicotinamide adenine dinucleotide (NAD) + 5-Methyltetrahydrofolate  (cytoplasm)
   Genes: TTC1656

9. glycine synthase, EC 1.4.4.2
   Glycine + Nicotinamide adenine dinucleotide (NAD) + 5,6,7,8-Tetrahydrofolate -> Hydron + Nicotinamide adenine dinucleotide (NADH) + Carbon dioxide + Ammonia + 5,10-Methylenetetrahydrofolate  (cytoplasm)
   Genes: TTC0150 and TTC0151

Genes: TTC1707, TTC0957, TTC0755, TTC0150, TTC0151, TTC1247, TTC1803, TTC1656

Subsystem: Folate Metabolism